Cardiolipin Biosynthesis CL(18:2(9Z,12Z)/22:6(4Z,7Z,10Z,13Z,16Z,19Z)/18:1(9Z)/22:6(4Z,7Z,10Z,13Z,16Z,19Z)) (SMP0255790)

Organism: Homo sapiens
Category: Metabolite Pathway / Metabolic

Description:
Cardiolipin (CL) is an important component of the inner mitochondrial membrane where it constitutes about 20% of the total lipid composition. It is essential for the optimal function of numerous enzymes that are involved in mitochondrial energy metabolism (Wikipedia). Cardiolipin biosynthesis occurs mainly in the mitochondria, but there also exists an alternative synthesis route for CDP-diacylglycerol that takes place in the endoplasmic reticulum. This second route may supplement this pathway. All membrane-localized enzymes are coloured dark green in the image. First, dihydroxyacetone phosphate (or glycerone phosphate) from glycolysis is used by the cytosolic enzyme glycerol-3-phosphate dehydrogenase [NAD(+)] to synthesize sn-glycerol 3-phosphate. Second, the mitochondrial outer membrane enzyme glycerol-3-phosphate acyltransferase esterifies an acyl-group to the sn-1 position of sn-glycerol 3-phosphate to form 1-acyl-sn-glycerol 3-phosphate (lysophosphatidic acid or LPA). Third, the enzyme 1-acyl-sn-glycerol-3-phosphate acyltransferase converts LPA into phosphatidic acid (PA or 1,2-diacyl-sn-glycerol 3-phosphate) by esterifying an acyl-group to the sn-2 position of the glycerol backbone. PA is then transferred to the inner mitochondrial membrane to continue cardiolipin synthesis. Fourth, magnesium-dependent phosphatidate cytidylyltransferase catalyzes the conversion of PA into CDP-diacylglycerol. Fifth, CDP-diacylglycerol--glycerol-3-phosphate 3-phosphatidyltransferase synthesizes phosphatidylglycerophosphate (PGP). Sixth, phosphatidylglycerophosphatase and protein-tyrosine phosphatase dephosphorylates PGP to form phosphatidylglycerol (PG). Last, cardiolipin synthase catalyzes the synthesis of cardiolipin by transferring a phosphatidyl group from a second CDP-diacylglycerol to PG. It requires a divalent metal cation cofactor.

References:
PMID 16678169, PMID 21173190, PMID 22409430, PMID 16460752, PMID 24549054, PMID 7772607, PMID 14702039, PMID 17974005